One subsystem of 40091.23 (emmamglass/PATHGENN), a genome-scale metabolic model of Helcococcus kunzii: 3 reactions and 2 genes.
The model file names no subsystems; reactions are grouped by the subsystem or pathway that their identifiers have in BiGG, VMH, KEGG or MetaCyc, so a group may be only a fragment of its pathway.
The model names genes by KEGG entries, such as gma:AciX8_4547. These are probably homologs, not this organism's own genes.

1. PYRIDOXINE-4-DEHYDROGENASE-RXN, EC 1.1.1.65
   Pyridoxol + NADP <=> Pyridoxal + NADPH + H+  (cytosol)
   Genes: gma:AciX8_4547

2. NAD-dependent threonine 4-phosphate dehydrogenase, EC 1.1.1.262
   4-(Phosphonooxy)-threonine + NAD <=> 2-Amino-3-oxo-4-phosphonooxybutyrate + NADH + H+  (cytosol)
   Genes: rhj:HZY79_12550

3. rxn05116
   H+ + 2-Amino-3-oxo-4-phosphonooxybutyrate => 3-Amino-2-oxopropyl phosphate + CO2  (cytosol)
   Genes: rhj:HZY79_12550

Subsystem: Vitamin B6 metabolism